Lysine degradation in an organism or community that the file does not name
Subsystem of SRR9220374.asm1 (Gibbons-Lab/2021_microbiome_course_data), a genome-scale metabolic model of an organism or community that the file does not name. It holds 3 reactions and 4 genes.
The model file names no subsystems; reactions are grouped by the subsystem or pathway that their identifiers have in BiGG, VMH, KEGG or MetaCyc, so a group may be only a fragment of its pathway.

- Acetoacetate + Butanoyl-CoA → Acetoacetyl-CoA + Butyrate (n-C4:0) in the cytosol. BUTCT2, encoded by k141_42_11 and k141_42_12.
- Glutaryl-CoA mitochondria ⇌ Crotonoyl-CoA + CO2 + H+ in the cytosol. GCDH, encoded by k141_80_284.
- 2 Oxoadipate + Lipoamide + H+ → S-Glutaryldihydrolipoamide + CO2 in the cytosol. OGDE1, encoded by k141_91_19.